One subsystem of AGORA2 Helicobacter pylori Hp P 3, a genome-scale metabolic model of Helicobacter pylori Hp P 3, version 2.01: 3 reactions and 2 genes.
Reactions are grouped by the subsystem they have in other AGORA2 strains.

1. Dimethylallyltranstransferase, EC 2.5.1.1
   Dimethylallyl diphosphate + Isopentenyl diphosphate => Geranyl diphosphate + Diphosphate  (cytoplasm)
   Genes: unknown genes and AYS23_RS05395

2. Geranyltranstransferase, EC 2.5.1.10
   Geranyl diphosphate + Isopentenyl diphosphate => Farnesyl diphosphate + Diphosphate  (cytoplasm)
   Genes: (unknown gene and AYS23_RS05395 and unknown genes or AYS23_RS05395

3. Farnesyltranstransferase (Trans, Trans, Cis-Geranylgeranyl Diphosphate-Generating), EC 2.5.1.-
   Farnesyl diphosphate + Isopentenyl diphosphate => Diphosphate + trans,trans,cis-Geranylgeranyl diphosphate  (cytoplasm)
   Genes: AYS23_RS06440

Genes: AYS23_RS05395, AYS23_RS06440

Subsystem: Cholesterol metabolism